A KEGG organism pathway
Organism: Yersinia pseudotuberculosis MD67 (Prokaryotes > Bacteria > Enterobacteria > Yersinia) (part 4 of 9)
Derived from the reference map by orthology, which does not show that the pathway is active here.

Reaction sequence 38:
1. L-Aspartate <=> Iminoaspartate. L-Aspartate + Oxygen <=> Iminoaspartate + Hydrogen peroxide (R00481, EC 1.4.3.16). Catalysed by L-aspartate oxidase: nadB (BZ21_2199).
2. Iminoaspartate <=> Quinolinate. Quinolinate + 2 H2O + Orthophosphate <=> Iminoaspartate + Glycerone phosphate (R04292, EC 2.5.1.72). Catalysed by quinolinate synthase: nadA (BZ21_422).
3. Quinolinate <=> Nicotinate D-ribonucleotide. Nicotinate D-ribonucleotide + Diphosphate + CO2 <=> Quinolinate + 5-Phospho-alpha-D-ribose 1-diphosphate (R03348, EC 2.4.2.19). Catalysed by nicotinate-nucleotide pyrophosphorylase (carboxylating): nadC (BZ21_4092).
4. Nicotinate D-ribonucleotide <=> Deamino-NAD+. ATP + Nicotinate D-ribonucleotide <=> Diphosphate + Deamino-NAD+ (R03005, EC 2.7.7.1, 2.7.7.18). Catalysed by nicotinate-nucleotide adenylyltransferase: nadD (BZ21_350); HTH-type transcriptional regulator, transcriptional repressor of NAD biosynthesis genes: nadR (BZ21_3968).
5. Deamino-NAD+ <=> NAD+. ATP + Deamino-NAD+ + L-Glutamine + H2O <=> AMP + Diphosphate + NAD+ + L-Glutamate (R00257, EC 6.3.5.1). Catalysed by NAD+ synthase (glutamine-hydrolysing): nadE (BZ21_2174).

Reaction sequence 39:
1. L-Valine <=> 3-Methyl-2-oxobutanoic acid. Reaction R01214 (ilvE), as in step 5 of reaction sequence 7.
2. 3-Methyl-2-oxobutanoic acid <=> 2-Dehydropantoate. 5,10-Methylenetetrahydrofolate + 3-Methyl-2-oxobutanoic acid + H2O <=> Tetrahydrofolate + 2-Dehydropantoate (R01226, EC 2.1.2.11). Catalysed by 3-methyl-2-oxobutanoate hydroxymethyltransferase: panB (BZ21_4114).
3. 2-Dehydropantoate <=> (R)-Pantoate. (R)-Pantoate + NADP+ <=> 2-Dehydropantoate + NADPH + H+ (R02472, EC 1.1.1.169). Catalysed by 2-dehydropantoate 2-reductase: BZ21_189.
4. New starting compound: L-Aspartate <=> beta-Alanine. L-Aspartate <=> beta-Alanine + CO2 (R00489, EC 4.1.1.11). Catalysed by aspartate 1-decarboxylase: panD (BZ21_4112).
5. (R)-Pantoate + beta-Alanine <=> Pantothenate. ATP + (R)-Pantoate + beta-Alanine <=> AMP + Diphosphate + Pantothenate (R02473, EC 6.3.2.1). Catalysed by pantoate--beta-alanine ligase: panC (BZ21_4113).

Reaction sequence 40:
1. Pantothenate <=> D-4'-Phosphopantothenate. ATP + Pantothenate <=> ADP + D-4'-Phosphopantothenate (R03018, EC 2.7.1.33). Catalysed by type I pantothenate kinase: coaA (BZ21_3636).
2. D-4'-Phosphopantothenate <=> (R)-4'-Phosphopantothenoyl-L-cysteine. CTP + D-4'-Phosphopantothenate + L-Cysteine <=> CMP + Diphosphate + (R)-4'-Phosphopantothenoyl-L-cysteine (R04231, EC 6.3.2.5). Catalysed by phosphopantothenoylcysteine decarboxylase / phosphopantothenate---cysteine ligase: coaBC (BZ21_3388).
3. (R)-4'-Phosphopantothenoyl-L-cysteine <=> Pantetheine 4'-phosphate. (R)-4'-Phosphopantothenoyl-L-cysteine <=> Pantetheine 4'-phosphate + CO2 (R03269, EC 4.1.1.36). Catalysed by phosphopantothenoylcysteine decarboxylase / phosphopantothenate---cysteine ligase: coaBC.
4. Pantetheine 4'-phosphate <=> Dephospho-CoA. ATP + Pantetheine 4'-phosphate <=> Diphosphate + Dephospho-CoA (R03035, EC 2.7.7.3). Catalysed by pantetheine-phosphate adenylyltransferase: coaD (BZ21_3393).
5. Dephospho-CoA <=> CoA. ATP + Dephospho-CoA <=> ADP + CoA (R00130, EC 2.7.1.24). Catalysed by dephospho-CoA kinase: coaE (BZ21_4086).

Reaction sequence 41:
1. Pimeloyl-[acyl-carrier protein] <=> 8-Amino-7-oxononanoate. Pimeloyl-[acyl-carrier protein] + L-Alanine <=> 8-Amino-7-oxononanoate + Acyl-carrier protein + CO2 (R10124, EC 2.3.1.47). Catalysed by 8-amino-7-oxononanoate synthase: bioF (BZ21_445).
2. New starting compound: Pimeloyl-CoA <=> 8-Amino-7-oxononanoate. Pimeloyl-CoA + L-Alanine <=> 8-Amino-7-oxononanoate + CoA + CO2 (R03210, EC 2.3.1.47). Catalysed by 8-amino-7-oxononanoate synthase: bioF.
3. 8-Amino-7-oxononanoate <=> 7,8-Diaminononanoate. S-Adenosyl-L-methionine + 8-Amino-7-oxononanoate <=> S-Adenosyl-4-methylthio-2-oxobutanoate + 7,8-Diaminononanoate (R03231, EC 2.6.1.62). Catalysed by adenosylmethionine---8-amino-7-oxononanoate aminotransferase: bioA (BZ21_443).
4. 7,8-Diaminononanoate <=> Dethiobiotin. ATP + 7,8-Diaminononanoate + CO2 <=> ADP + Orthophosphate + Dethiobiotin (R03182, EC 6.3.3.3). Catalysed by dethiobiotin synthetase: bioD (BZ21_447).
5. Dethiobiotin <=> Biotin. Dethiobiotin + Sulfur donor + 2 S-Adenosyl-L-methionine + 2 e- + 2 H+ <=> Biotin + 2 L-Methionine + 2 5'-Deoxyadenosine (R01078, EC 2.8.1.6). Catalysed by biotin synthase: bioB (BZ21_444).

Reaction sequence 42:
1. 3,4-Dihydroxyphenylacetate <=> 2-Hydroxy-5-carboxymethylmuconate semialdehyde. 3,4-Dihydroxyphenylacetate + Oxygen <=> 2-Hydroxy-5-carboxymethylmuconate semialdehyde (R03303, EC 1.13.11.15). Catalysed by 3,4-dihydroxyphenylacetate 2,3-dioxygenase: hpaD (BZ21_990).
2. 2-Hydroxy-5-carboxymethylmuconate semialdehyde <=> 5-Carboxymethyl-2-hydroxymuconate. 2-Hydroxy-5-carboxymethylmuconate semialdehyde + NAD+ + H2O <=> 5-Carboxymethyl-2-hydroxymuconate + NADH + H+ (R04418, EC 1.2.1.60). Catalysed by 5-carboxymethyl-2-hydroxymuconic-semialdehyde dehydrogenase: hpaE (BZ21_989).
3. 5-Carboxymethyl-2-hydroxymuconate <=> 5-Carboxy-2-oxohept-3-enedioate (R04379, EC 5.3.3.10). Catalysed by 5-carboxymethyl-2-hydroxymuconate isomerase: hpcD (BZ21_991).
4. 5-Carboxy-2-oxohept-3-enedioate <=> 2-Hydroxyhepta-2,4-dienedioate. 5-Carboxy-2-oxohept-3-enedioate <=> 2-Hydroxyhepta-2,4-dienedioate + CO2 (R04380, EC 4.1.1.68). Catalysed by 5-oxopent-3-ene-1,2,5-tricarboxylate decarboxylase / 2-hydroxyhepta-2,4-diene-1,7-dioate isomerase: hpaG (BZ21_987), hpaG (BZ21_988).
5. 2-Hydroxyhepta-2,4-dienedioate <=> 2-Oxohept-3-enedioate. 2-Oxohept-3-enedioate <=> 2-Hydroxyhepta-2,4-dienedioate (R04134, EC 5.3.3.-). Catalysed by 5-oxopent-3-ene-1,2,5-tricarboxylate decarboxylase / 2-hydroxyhepta-2,4-diene-1,7-dioate isomerase: hpaG.

Reaction sequence 43:
1. D-Galacturonate <=> D-Tagaturonate (R01983, EC 5.3.1.12). Catalysed by glucuronate isomerase: BZ21_2801.
2. D-Tagaturonate <=> D-Altronate. D-Altronate + NAD+ <=> D-Tagaturonate + NADH + H+ (R02555, EC 1.1.1.58). Catalysed by tagaturonate reductase: BZ21_2800.
3. D-Altronate <=> 2-Dehydro-3-deoxy-D-gluconate. D-Altronate <=> 2-Dehydro-3-deoxy-D-gluconate + H2O (R01540, EC 4.2.1.7). Catalysed by altronate hydrolase: BZ21_2799.
4. 2-Dehydro-3-deoxy-D-gluconate <=> 2-Dehydro-3-deoxy-6-phospho-D-gluconate. Reaction R01541 (BZ21_3183), as in step 4 of reaction sequence 35.
5. 2-Dehydro-3-deoxy-6-phospho-D-gluconate <=> Pyruvate + D-Glyceraldehyde 3-phosphate. Reaction R05605 (eda), as in step 5 of reaction sequence 35.

Reaction sequence 44:
1. L-Arginine <=> N2-Succinyl-L-arginine. Succinyl-CoA + L-Arginine <=> CoA + N2-Succinyl-L-arginine (R00832, EC 2.3.1.109). Catalysed by arginine N-succinyltransferase: astA (BZ21_1233).
2. N2-Succinyl-L-arginine <=> N2-Succinyl-L-ornithine. N2-Succinyl-L-arginine + 2 H2O <=> N2-Succinyl-L-ornithine + CO2 + 2 Ammonia (R04189, EC 3.5.3.23). Catalysed by succinylarginine dihydrolase: astB (BZ21_1235).
3. N2-Succinyl-L-ornithine <=> N-Succinyl-L-glutamate 5-semialdehyde. N2-Succinyl-L-ornithine + 2-Oxoglutarate <=> N-Succinyl-L-glutamate 5-semialdehyde + L-Glutamate (R04217, EC 2.6.1.81). Catalysed by succinylornithine aminotransferase: astC (BZ21_1232).
4. N-Succinyl-L-glutamate 5-semialdehyde <=> N-Succinyl-L-glutamate. N-Succinyl-L-glutamate 5-semialdehyde + NAD+ + H2O <=> N-Succinyl-L-glutamate + NADH + H+ (R05049, EC 1.2.1.71). Catalysed by succinylglutamic semialdehyde dehydrogenase: astD (BZ21_1234).
5. N-Succinyl-L-glutamate <=> L-Glutamate. N-Succinyl-L-glutamate + H2O <=> L-Glutamate + Succinate (R00411, EC 3.5.1.96). Catalysed by succinylglutamate desuccinylase: astE (BZ21_1236).

Reaction sequence 45:
1. GTP <=> (8S)-3',8-Cyclo-7,8-dihydroguanosine 5'-triphosphate. GTP + S-Adenosyl-L-methionine + Reduced acceptor <=> (8S)-3',8-Cyclo-7,8-dihydroguanosine 5'-triphosphate + 5'-Deoxyadenosine + L-Methionine + Acceptor (R09394, EC 4.1.99.22). Catalysed by GTP 3',8-cyclase: moaA (BZ21_453).
2. (8S)-3',8-Cyclo-7,8-dihydroguanosine 5'-triphosphate <=> Precursor Z. (8S)-3',8-Cyclo-7,8-dihydroguanosine 5'-triphosphate + H2O <=> Precursor Z + Diphosphate (R11372, EC 4.6.1.17). Catalysed by cyclic pyranopterin monophosphate synthase: moaC (BZ21_454).
3. Precursor Z <=> Molybdopterin. Precursor Z + 2 Thiocarboxy-[sulfur-carrier protein] <=> Molybdopterin + 2 Sulfur-carrier protein (R09395, EC 2.8.1.12). Catalysed by molybdopterin synthase catalytic subunit: moaE (BZ21_456).
4. Molybdopterin <=> Adenylated molybdopterin. ATP + Molybdopterin <=> Diphosphate + Adenylated molybdopterin (R09726, EC 2.7.7.75). Catalysed by molybdopterin adenylyltransferase: mog (BZ21_3990).
5. Adenylated molybdopterin <=> Molybdoenzyme molybdenum cofactor. Adenylated molybdopterin + Molybdate <=> Molybdoenzyme molybdenum cofactor + AMP + H2O (R09735, EC 2.10.1.1). Catalysed by molybdopterin molybdotransferase: BZ21_847.

Reaction sequence 46:
1. IMP <=> N6-(1,2-Dicarboxyethyl)-AMP. GTP + IMP + L-Aspartate <=> GDP + Orthophosphate + N6-(1,2-Dicarboxyethyl)-AMP (R01135, EC 6.3.4.4). Catalysed by adenylosuccinate synthase: purA (BZ21_3805).
2. N6-(1,2-Dicarboxyethyl)-AMP <=> AMP. N6-(1,2-Dicarboxyethyl)-AMP <=> Fumarate + AMP (R01083, EC 4.3.2.2). Catalysed by adenylosuccinate lyase: purB.
3. AMP <=> ADP. ATP + AMP <=> 2 ADP (R00127, EC 2.7.4.3). Catalysed by adenylate kinase: adk (BZ21_239).
4. ADP <=> ATP. ATP + NDP <=> ADP + Nucleoside triphosphate (R00331, EC 2.7.4.6). Catalysed by nucleoside-diphosphate kinase: ndk.

Reaction sequence 47:
1. D-Ribulose 5-phosphate <=> D-Arabinose 5-phosphate. D-Arabinose 5-phosphate <=> D-Ribulose 5-phosphate (R01530, EC 5.3.1.13). Catalysed by arabinose-5-phosphate isomerase: BZ21_2847.
2. D-Arabinose 5-phosphate <=> 3-Deoxy-D-manno-octulosonate 8-phosphate. 3-Deoxy-D-manno-octulosonate 8-phosphate + Orthophosphate <=> Phosphoenolpyruvate + D-Arabinose 5-phosphate + H2O (R03254, EC 2.5.1.55). Catalysed by 2-dehydro-3-deoxyphosphooctonate aldolase (KDO 8-P synthase): kdsA (BZ21_1287).
3. 3-Deoxy-D-manno-octulosonate 8-phosphate <=> 3-Deoxy-D-manno-octulosonate. 3-Deoxy-D-manno-octulosonate 8-phosphate + H2O <=> 3-Deoxy-D-manno-octulosonate + Orthophosphate (R03350, EC 3.1.3.45). Catalysed by 3-deoxy-D-manno-octulosonate 8-phosphate phosphatase (KDO 8-P phosphatase): kdsC (BZ21_2848).
4. 3-Deoxy-D-manno-octulosonate <=> CMP-3-deoxy-D-manno-octulosonate. CTP + 3-Deoxy-D-manno-octulosonate <=> Diphosphate + CMP-3-deoxy-D-manno-octulosonate (R03351, EC 2.7.7.38). Catalysed by 3-deoxy-manno-octulosonate cytidylyltransferase (CMP-KDO synthetase): kdsB (BZ21_703).

Reaction sequence 48:
1. Sulfate <=> Adenylyl sulfate. ATP + Sulfate <=> Diphosphate + Adenylyl sulfate (R00529, EC 2.7.7.4). Catalysed by sulfate adenylyltransferase subunit 1: cysN (BZ21_4149); sulfate adenylyltransferase subunit 2: cysD (BZ21_4148).
2. Adenylyl sulfate <=> 3'-Phosphoadenylyl sulfate. ATP + Adenylyl sulfate <=> ADP + 3'-Phosphoadenylyl sulfate (R00509, EC 2.7.1.25). Catalysed by adenylylsulfate kinase: cysC (BZ21_4150).
3. 3'-Phosphoadenylyl sulfate <=> Sulfite. Thioredoxin + 3'-Phosphoadenylyl sulfate <=> Thioredoxin disulfide + Sulfite + Adenosine 3',5'-bisphosphate (R02021, EC 1.8.4.8). Catalysed by phosphoadenosine phosphosulfate reductase: cysH (BZ21_4144).
4. Sulfite <=> Hydrogen sulfide. Hydrogen sulfide + 3 NADP+ + 3 H2O <=> Sulfite + 3 NADPH + 3 H+ (R00858, EC 1.8.1.2). Catalysed by sulfite reductase (NADPH) flavoprotein alpha-component: BZ21_4142; sulfite reductase (NADPH) hemoprotein beta-component: cysI (BZ21_4143).

Reaction sequence 49:
1. Glycine + Lipoylprotein <=> [Protein]-S8-aminomethyldihydrolipoyllysine + CO2 (R03425, EC 1.4.4.2). Catalysed by glycine cleavage system P protein (glycine dehydrogenase): gcvP (BZ21_2465).
2. [Protein]-S8-aminomethyldihydrolipoyllysine + Tetrahydrofolate <=> Dihydrolipoylprotein + 5,10-Methylenetetrahydrofolate + Ammonia (R04125, EC 2.1.2.10). Catalysed by glycine cleavage system T protein (aminomethyltransferase): gcvT (BZ21_2467).
3. Dihydrolipoylprotein <=> Lipoylprotein. Dihydrolipoylprotein + NAD+ <=> Lipoylprotein + NADH + H+ (R03815, EC 1.8.1.4). Catalysed by dihydrolipoyl dehydrogenase: BZ21_3460, lpdA.
4. From the substrate of step 2: Glycine + Tetrahydrofolate <=> Ammonia + 5,10-Methylenetetrahydrofolate. Glycine + Tetrahydrofolate + NAD+ <=> 5,10-Methylenetetrahydrofolate + Ammonia + CO2 + NADH + H+ (R01221, EC 1.4.1.27). Catalysed by glycine cleavage system P protein (glycine dehydrogenase): gcvP; dihydrolipoyl dehydrogenase: BZ21_3460, lpdA; glycine cleavage system T protein (aminomethyltransferase): gcvT; glycine cleavage system H protein: gcvH (BZ21_2466).

Reaction sequence 50:
1. D-Galactose <=> alpha-D-Galactose (R10619, EC 5.1.3.3). Catalysed by aldose 1-epimerase: galM (BZ21_429).
2. alpha-D-Galactose <=> alpha-D-Galactose 1-phosphate. ATP + alpha-D-Galactose <=> ADP + alpha-D-Galactose 1-phosphate (R01092, EC 2.7.1.6). Catalysed by galactokinase: galK (BZ21_430).
3. alpha-D-Galactose 1-phosphate + UDP-glucose <=> UDP-alpha-D-galactose + D-Glucose 1-phosphate. UDP-glucose + alpha-D-Galactose 1-phosphate <=> D-Glucose 1-phosphate + UDP-alpha-D-galactose (R00955, EC 2.7.7.12). Catalysed by UDPglucose--hexose-1-phosphate uridylyltransferase: galT (BZ21_431).
4. UDP-alpha-D-galactose <=> UDP-glucose. UDP-glucose <=> UDP-alpha-D-galactose (R00291, EC 5.1.3.2). Catalysed by UDP-glucose 4-epimerase: galE (BZ21_432).

Reaction sequence 51:
1. 3-Methyl-2-oxobutanoic acid + Acetyl-CoA <=> alpha-Isopropylmalate. alpha-Isopropylmalate + CoA <=> Acetyl-CoA + 3-Methyl-2-oxobutanoic acid + H2O (R01213, EC 2.3.3.13). Catalysed by 2-isopropylmalate synthase: leuA (BZ21_4055).
2. alpha-Isopropylmalate => (2R,3S)-3-Isopropylmalate. alpha-Isopropylmalate <=> 2-Isopropylmaleate + H2O (R03968, EC 4.2.1.33). Catalysed by 3-isopropylmalate/(R)-2-methylmalate dehydratase large subunit: leuC (BZ21_4053); 3-isopropylmalate/(R)-2-methylmalate dehydratase small subunit: leuD (BZ21_4051). Then: (2R,3S)-3-Isopropylmalate <=> 2-Isopropylmaleate + H2O (R04001, EC 4.2.1.33). Catalysed by 3-isopropylmalate/(R)-2-methylmalate dehydratase large subunit: leuC; 3-isopropylmalate/(R)-2-methylmalate dehydratase small subunit: leuD.
3. (2R,3S)-3-Isopropylmalate <=> 4-Methyl-2-oxopentanoate. (2R,3S)-3-Isopropylmalate + NAD+ <=> (2S)-2-Isopropyl-3-oxosuccinate + NADH + H+ (R04426, EC 1.1.1.85). Catalysed by 3-isopropylmalate dehydrogenase: leuB (BZ21_4054). Then: 4-Methyl-2-oxopentanoate + CO2 <=> (2S)-2-Isopropyl-3-oxosuccinate (R01652). Non-enzymatic.

Reaction sequence 52 (genes listed for only part of it):
1. Acetyl-CoA <=> Malonyl-CoA. ATP + Acetyl-CoA + HCO3- <=> ADP + Orthophosphate + Malonyl-CoA (R00742, EC 6.4.1.2). Catalysed by acetyl-CoA carboxylase, biotin carboxylase subunit: accC (BZ21_2899); acetyl-CoA carboxylase carboxyl transferase subunit alpha: accA (BZ21_2300); acetyl-CoA carboxylase carboxyl transferase subunit beta: accD (BZ21_1912); acetyl-CoA carboxylase biotin carboxyl carrier protein: accB (BZ21_2898).
2. Malonyl-CoA <=> Malonyl-[acyl-carrier protein]. Malonyl-CoA + Acyl-carrier protein <=> CoA + Malonyl-[acyl-carrier protein] (R01626, EC 2.3.1.39). Catalysed by [acyl-carrier-protein] S-malonyltransferase: fabD (BZ21_1766), pksC (BZ21_817).
3. From the substrate of step 1: Acetyl-CoA <=> Acetyl-[acyl-carrier protein]. Reaction R01624. No gene is listed for this step.
4. Acetyl-[acyl-carrier protein] + Malonyl-[acyl-carrier protein] <=> Acetoacetyl-[acp]. Reaction R04355 (fabB, BZ21_809, fabF), as in step 1 of reaction sequence 1.
* Alternative to steps 3-4: Acetyl-CoA + Malonyl-[acyl-carrier protein] <=> Acetoacetyl-[acp]. Acetyl-CoA + Malonyl-[acyl-carrier protein] <=> Acetoacetyl-[acp] + CoA + CO2 (R10707, EC 2.3.1.180). Catalysed by 3-oxoacyl-[acyl-carrier-protein] synthase III: BZ21_1247, fabH (BZ21_1767).

Reaction sequence 53:
1. Pyruvate + Thiamin diphosphate => 2-(alpha-Hydroxyethyl)thiamine diphosphate. Pyruvate + Thiamin diphosphate <=> 2-(alpha-Hydroxyethyl)thiamine diphosphate + CO2 (R00014, EC 1.2.4.1, 2.2.1.6). Catalysed by pyruvate dehydrogenase E1 component: aceE (BZ21_4097); acetolactate synthase I/II/III large subunit: ilvB; acetolactate synthase I/III small subunit: ilvN; acetolactate synthase II small subunit: ilvM.
2. 2-(alpha-Hydroxyethyl)thiamine diphosphate + Enzyme N6-(lipoyl)lysine <=> [Dihydrolipoyllysine-residue acetyltransferase] S-acetyldihydrolipoyllysine + Thiamin diphosphate (R03270, EC 1.2.4.1). Catalysed by pyruvate dehydrogenase E1 component: aceE.
3. [Dihydrolipoyllysine-residue acetyltransferase] S-acetyldihydrolipoyllysine => Acetyl-CoA + Enzyme N6-(dihydrolipoyl)lysine. Acetyl-CoA + Enzyme N6-(dihydrolipoyl)lysine <=> CoA + [Dihydrolipoyllysine-residue acetyltransferase] S-acetyldihydrolipoyllysine (R02569, EC 2.3.1.12). Catalysed by pyruvate dehydrogenase E2 component (dihydrolipoyllysine-residue acetyltransferase): aceF (BZ21_4098).
* Alternative to steps 1-3: Pyruvate <=> Acetyl-CoA. Pyruvate + CoA + NAD+ <=> Acetyl-CoA + CO2 + NADH + H+ (R00209, EC 1.2.1.104). Catalysed by pyruvate dehydrogenase E1 component: aceE; dihydrolipoyl dehydrogenase: BZ21_3460, lpdA; pyruvate dehydrogenase E2 component (dihydrolipoyllysine-residue acetyltransferase): aceF. Alternatively: 2 Reduced ferredoxin + Acetyl-CoA + CO2 + 2 H+ <=> 2 Oxidized ferredoxin + Pyruvate + CoA (R01196, EC 1.2.7.1). Catalysed by pyruvate-ferredoxin/flavodoxin oxidoreductase: nifJ (BZ21_1533). Alternatively: Pyruvate + CoA + Oxidized flavodoxin <=> Acetyl-CoA + CO2 + Reduced flavodoxin (R10866, EC 1.2.8.1). Catalysed by pyruvate-ferredoxin/flavodoxin oxidoreductase: nifJ.
4. Enzyme N6-(dihydrolipoyl)lysine <=> Enzyme N6-(lipoyl)lysine. Reaction R07618 (BZ21_3460, lpdA), as in step 6 of reaction sequence 6.

Reaction sequence 54 (genes listed for only part of it):
1. D-Glucose 1-phosphate <=> UDP-glucose. UTP + D-Glucose 1-phosphate <=> Diphosphate + UDP-glucose (R00289, EC 2.7.7.9). Catalysed by UTP--glucose-1-phosphate uridylyltransferase: galU (BZ21_889), galU (BZ21_890).
2. UDP-glucose <=> Amylose. Reaction R00292. No gene is listed for this step.
3. From the substrate of step 1: D-Glucose 1-phosphate <=> ADP-glucose. ATP + D-Glucose 1-phosphate <=> Diphosphate + ADP-glucose (R00948, EC 2.7.7.27). Catalysed by glucose-1-phosphate adenylyltransferase: glgC (BZ21_3119).
4. ADP-glucose <=> Amylose. ADP-glucose + Amylose <=> ADP + Amylose (R02421, EC 2.4.1.21). Catalysed by starch synthase: glgA (BZ21_3118).
5. Amylose <=> Starch (R02110, EC 2.4.1.18). Catalysed by 1,4-alpha-glucan branching enzyme: glgB (BZ21_3121).

Reaction sequence 55:
1. Octanoyl-[acp] <=> [Lipoyl-carrier protein E2]-N6-octanoyl-L-lysine. Octanoyl-[acp] + Lipoyl-carrier protein E2 <=> [Lipoyl-carrier protein E2]-N6-octanoyl-L-lysine + Acyl-carrier protein (R12427, EC 2.3.1.181). Catalysed by lipoyl(octanoyl) transferase: lipB (BZ21_342).
2. [Lipoyl-carrier protein E2]-N6-octanoyl-L-lysine <=> Enzyme N6-(dihydrolipoyl)lysine. [Lipoyl-carrier protein E2]-N6-octanoyl-L-lysine + [Fe-S] cluster scaffold protein carrying a [4Fe-4S]2+ cluster + 2 S-Adenosyl-L-methionine + 2 Reduced [2Fe-2S] ferredoxin + 8 H+ <=> Enzyme N6-(dihydrolipoyl)lysine + [Fe-S] cluster scaffold protein + 2 Hydrogen sulfide + 4 Fe2+ + 2 L-Methionine + 2 5'-Deoxyadenosine + 2 Oxidized [2Fe-2S] ferredoxin (R12423, EC 2.8.1.8). Catalysed by lipoyl synthase: lipA (BZ21_341).
3. From the substrate of step 1: Octanoyl-[acp] <=> [Glycine cleavage system H]-N6-octanoyl-L-lysine. Octanoyl-[acp] + Glycine cleavage system H <=> [Glycine cleavage system H]-N6-octanoyl-L-lysine + Acyl-carrier protein (R12428, EC 2.3.1.181). Catalysed by lipoyl(octanoyl) transferase: lipB.
4. [Glycine cleavage system H]-N6-octanoyl-L-lysine <=> Dihydrolipoylprotein. [Glycine cleavage system H]-N6-octanoyl-L-lysine + [Fe-S] cluster scaffold protein carrying a [4Fe-4S]2+ cluster + 2 S-Adenosyl-L-methionine + 2 Reduced [2Fe-2S] ferredoxin + 8 H+ <=> Dihydrolipoylprotein + [Fe-S] cluster scaffold protein + 2 Hydrogen sulfide + 4 Fe2+ + 2 L-Methionine + 2 5'-Deoxyadenosine + 2 Oxidized [2Fe-2S] ferredoxin (R12424, EC 2.8.1.8). Catalysed by lipoyl synthase: lipA.

Reaction sequence 56:
1. L-Lysine <=> N6-Hydroxy-L-lysine. L-Lysine + Oxygen + NADPH + H+ <=> N6-Hydroxy-L-lysine + NADP+ + H2O (R00448, EC 1.14.13.59). Catalysed by lysine N6-hydroxylase: iucD (BZ21_2546).
2. N6-Hydroxy-L-lysine <=> N6-Acetyl-N6-hydroxy-L-lysine. Acetyl-CoA + N6-Hydroxy-L-lysine <=> CoA + N6-Acetyl-N6-hydroxy-L-lysine (R03168, EC 2.3.1.102). Catalysed by acetyl CoA:N6-hydroxylysine acetyl transferase: BZ21_2544.
3. N6-Acetyl-N6-hydroxy-L-lysine + Citrate <=> N2-Citryl-N6-acetyl-N6-hydroxy-L-lysine. Citrate + N6-Acetyl-N6-hydroxy-L-lysine + ATP <=> N2-Citryl-N6-acetyl-N6-hydroxy-L-lysine + AMP + Diphosphate (R10090, EC 6.3.2.38). Catalysed by N2-citryl-N6-acetyl-N6-hydroxylysine synthase: BZ21_2543.
4. N2-Citryl-N6-acetyl-N6-hydroxy-L-lysine <=> Aerobactin. N2-Citryl-N6-acetyl-N6-hydroxy-L-lysine + N6-Acetyl-N6-hydroxy-L-lysine + ATP <=> Aerobactin + AMP + Diphosphate (R10091, EC 6.3.2.39). Catalysed by aerobactin synthase: BZ21_2545.

Reaction sequence 57:
1. Sedoheptulose 7-phosphate <=> D-glycero-alpha-D-manno-Heptose 7-phosphate (R09769, EC 5.3.1.28). Catalysed by D-sedoheptulose 7-phosphate isomerase: gmhA.
2. D-glycero-alpha-D-manno-Heptose 7-phosphate <=> D-glycero-alpha-D-manno-Heptose 1,7-bisphosphate. D-glycero-alpha-D-manno-Heptose 7-phosphate + ATP <=> D-glycero-alpha-D-manno-Heptose 1,7-bisphosphate + ADP (R09770, EC 2.7.1.168). Catalysed by D-glycero-alpha-D-manno-heptose-7-phosphate kinase: BZ21_254.
3. D-glycero-alpha-D-manno-Heptose 1,7-bisphosphate <=> D-glycero-alpha-D-manno-Heptose 1-phosphate. D-glycero-alpha-D-manno-Heptose 1,7-bisphosphate + H2O <=> D-glycero-alpha-D-manno-Heptose 1-phosphate + Orthophosphate (R09771, EC 3.1.3.83). Catalysed by D-glycero-D-manno-heptose 1,7-bisphosphate phosphatase: gmhB.
4. D-glycero-alpha-D-manno-Heptose 1-phosphate <=> GDP-D-glycero-alpha-D-manno-heptose. D-glycero-alpha-D-manno-Heptose 1-phosphate + GTP <=> GDP-D-glycero-alpha-D-manno-heptose + Diphosphate (R09772, EC 2.7.7.71). Catalysed by D-glycero-alpha-D-manno-heptose 1-phosphate guanylyltransferase: BZ21_256.

Reaction sequence 58:
1. D-Glucose 1-phosphate <=> dTDP-glucose. dTTP + D-Glucose 1-phosphate <=> Diphosphate + dTDP-glucose (R02328, EC 2.7.7.24). Catalysed by glucose-1-phosphate thymidylyltransferase: rfbA (BZ21_3524).
2. dTDP-glucose <=> dTDP-4-oxo-6-deoxy-D-glucose. dTDP-glucose <=> dTDP-4-oxo-6-deoxy-D-glucose + H2O (R06513, EC 4.2.1.46). Catalysed by dTDP-glucose 4,6-dehydratase: rfbB (BZ21_3523).
3. dTDP-4-oxo-6-deoxy-D-glucose <=> dTDP-4-amino-4,6-dideoxy-D-galactose. dTDP-4-amino-4,6-dideoxy-D-galactose + 2-Oxoglutarate <=> dTDP-4-oxo-6-deoxy-D-glucose + L-Glutamate (R04438, EC 2.6.1.59). Catalysed by dTDP-4-amino-4,6-dideoxygalactose transaminase: wecE (BZ21_3526).
4. dTDP-4-amino-4,6-dideoxy-D-galactose <=> dTDP-4-acetamido-4,6-dideoxy-alpha-D-galactose. Acetyl-CoA + dTDP-4-amino-4,6-dideoxy-D-galactose <=> CoA + dTDP-4-acetamido-4,6-dideoxy-alpha-D-galactose (R10142, EC 2.3.1.210). Catalysed by dTDP-4-amino-4,6-dideoxy-D-galactose acyltransferase: wecD (BZ21_3525).

Reaction sequence 59:
1. 3-Phospho-D-glycerate <=> 3-Phosphonooxypyruvate. 3-Phospho-D-glycerate + NAD+ <=> 3-Phosphonooxypyruvate + NADH + H+ (R01513, EC 1.1.1.95). Catalysed by D-3-phosphoglycerate dehydrogenase / 2-oxoglutarate reductase: serA (BZ21_2474), BZ21_594.
2. 3-Phosphonooxypyruvate <=> O-Phospho-L-serine. O-Phospho-L-serine + 2-Oxoglutarate <=> 3-Phosphonooxypyruvate + L-Glutamate (R04173, EC 2.6.1.52). Catalysed by phosphoserine aminotransferase: serC.
3. O-Phospho-L-serine <=> L-Serine. O-Phospho-L-serine + H2O <=> L-Serine + Orthophosphate (R00582, EC 3.1.3.3). Catalysed by phosphoserine phosphatase: serB (BZ21_3966).

Reaction sequence 60:
1. Chorismate <=> Prephenate (R01715, EC 5.4.99.5). Catalysed by chorismate mutase: BZ21_655; chorismate mutase / prephenate dehydratase: BZ21_50; chorismate mutase / prephenate dehydrogenase: tyrA (BZ21_49).
2. Prephenate <=> Phenylpyruvate. Prephenate <=> Phenylpyruvate + H2O + CO2 (R01373, EC 4.2.1.51, 4.2.1.91). Catalysed by cyclohexadienyl dehydratase: BZ21_4171; chorismate mutase / prephenate dehydratase: BZ21_50.
3. Phenylpyruvate <=> L-Phenylalanine. L-Phenylalanine + 2-Oxoglutarate <=> Phenylpyruvate + L-Glutamate (R00694, EC 2.6.1.1, 2.6.1.57, 2.6.1.9). Catalysed by aspartate aminotransferase: aspC (BZ21_712); histidinol-phosphate aminotransferase: hisC; aromatic-amino-acid transaminase: tyrB.

Reaction sequence 61:
1. Chorismate <=> Prephenate. Reaction R01715 (BZ21_655, BZ21_50, tyrA), as in step 1 of reaction sequence 60.
2. Prephenate <=> 3-(4-Hydroxyphenyl)pyruvate. Prephenate + NAD+ <=> 3-(4-Hydroxyphenyl)pyruvate + CO2 + NADH + H+ (R01728, EC 1.3.1.12). Catalysed by chorismate mutase / prephenate dehydrogenase: tyrA.
3. 3-(4-Hydroxyphenyl)pyruvate <=> L-Tyrosine. L-Tyrosine + 2-Oxoglutarate <=> 3-(4-Hydroxyphenyl)pyruvate + L-Glutamate (R00734, EC 2.6.1.1, 2.6.1.57, 2.6.1.9). Catalysed by aspartate aminotransferase: aspC; histidinol-phosphate aminotransferase: hisC; aromatic-amino-acid transaminase: tyrB.

Reaction sequence 62:
1. L-Glutamate <=> L-Glutamyl 5-phosphate. ATP + L-Glutamate <=> ADP + L-Glutamyl 5-phosphate (R00239, EC 2.7.2.11). Catalysed by glutamate 5-kinase: proB (BZ21_149).
2. L-Glutamyl 5-phosphate <=> L-Glutamate 5-semialdehyde. L-Glutamate 5-semialdehyde + Orthophosphate + NADP+ <=> L-Glutamyl 5-phosphate + NADPH + H+ (R03313, EC 1.2.1.41). Catalysed by glutamate-5-semialdehyde dehydrogenase: proA (BZ21_150).
3. L-Glutamate 5-semialdehyde <=> (S)-1-Pyrroline-5-carboxylate. L-Glutamate 5-semialdehyde <=> (S)-1-Pyrroline-5-carboxylate + H2O (R03314). Non-enzymatic.
4. (S)-1-Pyrroline-5-carboxylate <=> L-Proline. L-Proline + NADP+ <=> (S)-1-Pyrroline-5-carboxylate + NADPH + H+ (R01251, EC 1.5.1.2). Catalysed by pyrroline-5-carboxylate reductase: proC (BZ21_2499).

Reaction sequence 63:
1. Choline <=> Betaine aldehyde. Choline + Acceptor <=> Betaine aldehyde + Reduced acceptor (R01025, EC 1.1.99.1). Catalysed by choline dehydrogenase: betA (BZ21_458).
2. Betaine aldehyde <=> Betaine. Betaine aldehyde + NAD+ + H2O <=> Betaine + NADH + 2 H+ (R02565, EC 1.2.1.8). Catalysed by betaine-aldehyde dehydrogenase: betB (BZ21_459). Alternatively: Betaine aldehyde + NADP+ + H2O <=> Betaine + NADPH + 2 H+ (R02566, EC 1.2.1.8). Catalysed by betaine-aldehyde dehydrogenase: betB.

Reaction sequence 64:
1. Nitrate <=> Nitrite. Nitrite + Acceptor + H2O <=> Nitrate + Reduced acceptor (R00798, EC 1.7.99.-). Catalysed by nitrate reductase (cytochrome): napA (BZ21_2065); nitrate reductase (cytochrome), electron transfer subunit: BZ21_2064. Alternatively: 2 Ferrocytochrome + Nitrate <=> 2 Ferricytochrome + Nitrite + H2O (R03071, EC 1.9.6.1). Catalysed by nitrate reductase (cytochrome): napA.
2. Nitrite <=> Ammonia. Ammonia + 3 NAD+ + 2 H2O <=> Nitrite + 3 NADH + 3 H+ (R00787, EC 1.7.1.15). Catalysed by nitrite reductase (NADH) large subunit: nirB (BZ21_3073); nitrite reductase (NADH) small subunit: nirD (BZ21_3074).

Reaction sequence 65:
1. Phosphatidate <=> CDP-diacylglycerol. CTP + Phosphatidate <=> Diphosphate + CDP-diacylglycerol (R01799, EC 2.7.7.41). Catalysed by phosphatidate cytidylyltransferase: cdsA (BZ21_2310), BZ21_290.
2. CDP-diacylglycerol <=> Phosphatidylserine. CDP-diacylglycerol + L-Serine <=> CMP + Phosphatidylserine (R01800, EC 2.7.8.8). Catalysed by CDP-diacylglycerol---serine O-phosphatidyltransferase: pssA (BZ21_96).
3. Phosphatidylserine <=> Phosphatidylethanolamine. Phosphatidylserine <=> Phosphatidylethanolamine + CO2 (R02055, EC 4.1.1.65). Catalysed by phosphatidylserine decarboxylase: psd (BZ21_3786).

Reaction sequence 66:
1. Carbamoyl phosphate + L-Ornithine <=> L-Citrulline. Carbamoyl phosphate + L-Ornithine <=> Orthophosphate + L-Citrulline (R01398, EC 2.1.3.3). Catalysed by ornithine carbamoyltransferase: argF (BZ21_3903).
2. L-Citrulline + L-Aspartate <=> N-(L-Arginino)succinate. ATP + L-Citrulline + L-Aspartate <=> AMP + Diphosphate + N-(L-Arginino)succinate (R01954, EC 6.3.4.5). Catalysed by argininosuccinate synthase: argG (BZ21_919).
3. N-(L-Arginino)succinate <=> L-Arginine + Fumarate. N-(L-Arginino)succinate <=> Fumarate + L-Arginine (R01086, EC 4.3.2.1). Catalysed by argininosuccinate lyase: argH (BZ21_3454).

Reaction sequence 67:
1. L-Serine <=> O-Acetyl-L-serine. L-Serine + Acetyl-CoA <=> O-Acetyl-L-serine + CoA (R00586, EC 2.3.1.30). Catalysed by serine O-acetyltransferase: cysE (BZ21_3408).
2. O-Acetyl-L-serine + Hydrogen sulfide <=> L-Cysteine. O-Acetyl-L-serine + Hydrogen sulfide <=> L-Cysteine + Acetate (R00897, EC 2.5.1.47). Catalysed by cysteine synthase: cysK (BZ21_2019), BZ21_213.

This pathway is Metabolic pathways - Yersinia pseudotuberculosis MD67.
KEGG pathway ypu01100
